Folate Metabolism in an organism or community that the file does not name
Subsystem of P2_C10 (Mvgnu/glyclact), a genome-scale metabolic model of an organism or community that the file does not name. It holds 12 reactions and 11 genes.
The model file names no subsystems; reactions are grouped by the subsystem or pathway that their identifiers have in BiGG, VMH, KEGG or MetaCyc, so a group may be only a fragment of its pathway.

- Glycolaldehyde + H2O + NAD+ → Glycolate + 2 H+ + NADH in the cytosol. Glycolaldehyde dehydrogenase (EC 1.2.1.21), encoded by JGCNIGKH_02133 or JGCNIGKH_02250. Rhea 20001, 20002; KEGG R01333; MetaNetX MNXR100060.
- 2 Amino 4 hydroxy 6 hydroxymethyl 7 8 dihydropteridine + ATP → 2 Amino 4 hydroxy 6 hydroxymethyl 7 8 dihydropteridine diphosphate + AMP + H+ in the cytosol. 2-amino-4-hydroxy-6-hydroxymethyldihydropteridine diphosphokinase, encoded by JGCNIGKH_02592. MetaNetX MNXR138523.
- 2 Amino 4 hydroxy 6 hydroxymethyl 7 8 dihydropteridine diphosphate + 4-Aminobenzoate → Dihydropteroate + Diphosphate in the cytosol. Dihydropteroate synthase (EC 2.5.1.15), encoded by JGCNIGKH_02590. MetaNetX MNXR143108.
- 5-Formyltetrahydrofolate + H+ → H2O + 5,10-Methenyltetrahydrofolate in the cytosol. Aminomethyltransferase (EC 2.1.2.10), encoded by JGCNIGKH_03520. Rhea 34767, 34768; KEGG R02300; MetaNetX MNXR99614.
- H2O + 5,10-Methenyltetrahydrofolate ⇌ 10-Formyltetrahydrofolate + H+ in the cytosol. Methenyltetrahydrofolate cyclohydrolase (EC 1.5.1.15, 3.5.4.9), encoded by JGCNIGKH_03085. Rhea 23700, 23701; KEGG R01655; MetaNetX MNXR101748.
- 10-Formyltetrahydrofolate + H2O → Formate + H+ + 5,6,7,8-Tetrahydrofolate in the cytosol. Formyltetrahydrofolate deformylase (EC 3.5.1.10), encoded by JGCNIGKH_00404. Rhea 19833, 19834; KEGG R00944; MetaNetX MNXR99669.
- ATP + Formate + 5,6,7,8-Tetrahydrofolate → 10-Formyltetrahydrofolate + ADP + Phosphate in the cytosol. Formate-tetrahydrofolate ligase (EC 6.3.4.3), no gene assigned. Rhea 20221, 20222; KEGG R00943; MetaNetX MNXR99672.
- Glycine + NAD+ + 5,6,7,8-Tetrahydrofolate → CO2 + 5,10-Methylenetetrahydrofolate + NADH + Ammonium in the cytosol. Glycine Cleavage System (EC 1.4.4.2, 1.8.1.4, 2.1.2.10), encoded by JGCNIGKH_02069 or JGCNIGKH_03521 or (JGCNIGKH_02069 and JGCNIGKH_03522). Rhea 27758, 27759; KEGG R01221; MetaNetX MNXR100330.
- 5,10-Methylenetetrahydrofolate + NADP+ ⇌ 5,10-Methenyltetrahydrofolate + NADPH in the cytosol. Methylenetetrahydrofolate dehydrogenase (NADP) (EC 1.5.1.5), encoded by JGCNIGKH_03085. Rhea 22812, 22813; KEGG R01220; MetaNetX MNXR101749.
- H2O + 5,10-Methenyltetrahydrofolate → 5-Formyltetrahydrofolate + H+ in the cytosol. Tetrahydrofolate aminomethyltransferase (EC 2.1.2.10), no gene assigned. Rhea 34767, 34768; KEGG R02300; MetaNetX MNXR99614.
- 5-Formyltetrahydrofolate + ATP → ADP + 5,10-Methenyltetrahydrofolate + Phosphate in the cytosol. 5 formethyltetrahydrofolate cyclo ligase (EC 6.3.3.2), encoded by JGCNIGKH_00769. Rhea 10488, 10489; KEGG R02301; MetaNetX MNXR99668.
- 2 H+ + 5,10-Methylenetetrahydrofolate + NADPH → 5-Methyltetrahydrofolate + NADP+ in the cytosol. 5 10 methylenetetrahydrofolatereductase  NADPH (EC 1.5.1.20), no gene assigned. Rhea 19817, 19818; KEGG R01224; MetaNetX MNXR101752.

Genes: JGCNIGKH_02590, JGCNIGKH_03520, JGCNIGKH_00769, JGCNIGKH_00404, JGCNIGKH_02133, JGCNIGKH_02250, JGCNIGKH_02069, JGCNIGKH_03521, JGCNIGKH_03522, JGCNIGKH_02592, JGCNIGKH_03085